A KEGG organism pathway
Organism: Pseudomonas sp. NS1(2017) (Prokaryotes > Bacteria > other Gammaproteobacteria > Pseudomonas)
The steps and any description are KEGG's general ones. This genome's genes are matched to them by orthology.
Only part of this genome's gene assignments is listed here.

[Reaction sequence 1 (genes listed for only part of it)]
Step 1: GTP => Formamidopyrimidine nucleoside triphosphate. GTP + H2O <=> Formamidopyrimidine nucleoside triphosphate (R00428, EC 3.5.4.16). Catalysed by GTP cyclohydrolase IA: folE (CI807_00735), folE (CI807_27840); GTP cyclohydrolase IB: CI807_06175.
Step 2: Formamidopyrimidine nucleoside triphosphate => 2,5-Diaminopyrimidine nucleoside triphosphate. Formamidopyrimidine nucleoside triphosphate + H2O <=> 2,5-Diaminopyrimidine nucleoside triphosphate + Formate (R05046, EC 3.5.4.16). Catalysed by GTP cyclohydrolase IA: folE; GTP cyclohydrolase IB: CI807_06175.
Step 3: 2,5-Diaminopyrimidine nucleoside triphosphate <=> 2,5-Diamino-6-(5'-triphosphoryl-3',4'-trihydroxy-2'-oxopentyl)-amino-4-oxopyrimidine (R05048, EC 3.5.4.16). Catalysed by GTP cyclohydrolase IA: folE; GTP cyclohydrolase IB: CI807_06175.
Step 4: 2,5-Diamino-6-(5'-triphosphoryl-3',4'-trihydroxy-2'-oxopentyl)-amino-4-oxopyrimidine => 7,8-Dihydroneopterin 3'-triphosphate. 7,8-Dihydroneopterin 3'-triphosphate + H2O <=> 2,5-Diamino-6-(5'-triphosphoryl-3',4'-trihydroxy-2'-oxopentyl)-amino-4-oxopyrimidine (R04639, EC 3.5.4.16). Catalysed by GTP cyclohydrolase IA: folE; GTP cyclohydrolase IB: CI807_06175.
Step 5: 7,8-Dihydroneopterin 3'-triphosphate => Dihydroneopterin phosphate. Reaction R04638.
Step 6: Dihydroneopterin phosphate => 7,8-Dihydroneopterin. Reaction R04621.
- Alternative to steps 5-6: 7,8-Dihydroneopterin 3'-triphosphate => 7,8-Dihydroneopterin. 7,8-Dihydroneopterin 3'-triphosphate + 3 H2O <=> 7,8-Dihydroneopterin + 3 Orthophosphate (R04620, EC 3.1.3.1). Catalysed by alkaline phosphatase D: CI807_10945, CI807_16395.
Step 7: 7,8-Dihydroneopterin => 6-(Hydroxymethyl)-7,8-dihydropterin. 7,8-Dihydroneopterin <=> Glycolaldehyde + 6-(Hydroxymethyl)-7,8-dihydropterin (R03504, EC 4.1.2.25). Catalysed by 7,8-dihydroneopterin aldolase/epimerase/oxygenase: folB (CI807_03435).
Step 8: 6-(Hydroxymethyl)-7,8-dihydropterin => 6-Hydroxymethyl-7,8-dihydropterin diphosphate. ATP + 6-(Hydroxymethyl)-7,8-dihydropterin <=> AMP + 6-Hydroxymethyl-7,8-dihydropterin diphosphate (R03503, EC 2.7.6.3). Catalysed by 2-amino-4-hydroxy-6-hydroxymethyldihydropteridine diphosphokinase: folK (CI807_01765), folK (CI807_03430).
Step 9: From the product of step 7: 6-(Hydroxymethyl)-7,8-dihydropterin => Dihydropteroate. 6-(Hydroxymethyl)-7,8-dihydropterin + 4-Aminobenzoate <=> Dihydropteroate + H2O (R03066, EC 2.5.1.15). Catalysed by dihydropteroate synthase: folP (CI807_01870).
Step 10: From the product of step 8: 6-Hydroxymethyl-7,8-dihydropterin diphosphate => Dihydropteroate. 6-Hydroxymethyl-7,8-dihydropterin diphosphate + 4-Aminobenzoate <=> Diphosphate + Dihydropteroate (R03067, EC 2.5.1.15). Catalysed by dihydropteroate synthase: folP.
Step 11: Dihydropteroate => Dihydrofolate. ATP + Dihydropteroate + L-Glutamate <=> ADP + Orthophosphate + Dihydrofolate (R02237, EC 6.3.2.12, 6.3.2.17). Catalysed by dihydrofolate synthase / folylpolyglutamate synthase: CI807_27035.
Step 12: Dihydrofolate <=> Tetrahydrofolate. Tetrahydrofolate + NAD+ <=> Dihydrofolate + NADH + H+ (R00936, EC 1.5.1.3). Catalysed by dihydrofolate reductase: CI807_04700; dihydromonapterin reductase / dihydrofolate reductase: CI807_00730. Alternatively: Tetrahydrofolate + NADP+ <=> Dihydrofolate + NADPH + H+ (R00939, EC 1.5.1.3). Catalysed by dihydrofolate reductase: CI807_04700; dihydromonapterin reductase / dihydrofolate reductase: CI807_00730.

[Reaction sequence 2]
Step 1: GTP => Formamidopyrimidine nucleoside triphosphate. Reaction R00428 (folE, CI807_06175), as in step 1 of reaction sequence 1.
Step 2: Formamidopyrimidine nucleoside triphosphate => 2,5-Diaminopyrimidine nucleoside triphosphate. Reaction R05046 (folE, CI807_06175), as in step 2 of reaction sequence 1.
Step 3: 2,5-Diaminopyrimidine nucleoside triphosphate => 2,5-Diamino-6-(5'-triphosphoryl-3',4'-trihydroxy-2'-oxopentyl)-amino-4-oxopyrimidine. Reaction R05048 (folE, CI807_06175), as in step 3 of reaction sequence 1.
Step 4: 2,5-Diamino-6-(5'-triphosphoryl-3',4'-trihydroxy-2'-oxopentyl)-amino-4-oxopyrimidine => 7,8-Dihydroneopterin 3'-triphosphate. Reaction R04639 (folE, CI807_06175), as in step 4 of reaction sequence 1.
Step 5: 7,8-Dihydroneopterin 3'-triphosphate => 6-Carboxy-5,6,7,8-tetrahydropterin. 7,8-Dihydroneopterin 3'-triphosphate + H2O <=> 6-Carboxy-5,6,7,8-tetrahydropterin + Acetaldehyde + Triphosphate (R09959, EC 4.1.2.50). Catalysed by 6-pyruvoyltetrahydropterin/6-carboxytetrahydropterin synthase: queD (CI807_17115).
Step 6: 6-Carboxy-5,6,7,8-tetrahydropterin => 7-Carboxy-7-carbaguanine. 6-Carboxy-5,6,7,8-tetrahydropterin <=> 7-Carboxy-7-carbaguanine + Ammonia (R10002, EC 4.3.99.3). Catalysed by 7-carboxy-7-deazaguanine synthase: CI807_30770.
Step 7: 7-Carboxy-7-carbaguanine => 7-Cyano-7-carbaguanine. 2 ATP + Ammonia + 7-Carboxy-7-carbaguanine <=> 2 AMP + 2 Diphosphate + 7-Cyano-7-carbaguanine (R09978, EC 6.3.4.20). Catalysed by 7-cyano-7-deazaguanine synthase: queC (CI807_30765).
Step 8: 7-Cyano-7-carbaguanine => 7-Aminomethyl-7-carbaguanine. 7-Aminomethyl-7-carbaguanine + 2 NADP+ <=> 7-Cyano-7-carbaguanine + 2 NADPH + 2 H+ (R07605, EC 1.7.1.13). Catalysed by 7-cyano-7-deazaguanine reductase: CI807_14750.

[Reaction sequence 3]
Step 1: GTP => (8S)-3',8-Cyclo-7,8-dihydroguanosine 5'-triphosphate. GTP + S-Adenosyl-L-methionine + Reduced acceptor <=> (8S)-3',8-Cyclo-7,8-dihydroguanosine 5'-triphosphate + 5'-Deoxyadenosine + L-Methionine + Acceptor (R09394, EC 4.1.99.22). Catalysed by GTP 3',8-cyclase: CI807_29690.
Step 2: (8S)-3',8-Cyclo-7,8-dihydroguanosine 5'-triphosphate => Precursor Z. (8S)-3',8-Cyclo-7,8-dihydroguanosine 5'-triphosphate + H2O <=> Precursor Z + Diphosphate (R11372, EC 4.6.1.17). Catalysed by cyclic pyranopterin monophosphate synthase: moaC (CI807_11845).
Step 3: Precursor Z => Molybdopterin. Precursor Z + 2 Thiocarboxy-[sulfur-carrier protein] <=> Molybdopterin + 2 Sulfur-carrier protein (R09395, EC 2.8.1.12). Catalysed by molybdopterin synthase catalytic subunit: CI807_11855.
Step 4: Molybdopterin => Adenylated molybdopterin. ATP + Molybdopterin <=> Diphosphate + Adenylated molybdopterin (R09726, EC 2.7.7.75). Catalysed by molybdopterin adenylyltransferase: moaB (CI807_15815).
Step 5: Adenylated molybdopterin => Molybdoenzyme molybdenum cofactor. Adenylated molybdopterin + Molybdate <=> Molybdoenzyme molybdenum cofactor + AMP + H2O (R09735, EC 2.10.1.1). Catalysed by molybdopterin molybdotransferase: CI807_15820.

[Further reactions]
- GTP => 2,5-Diamino-6-(5-phospho-D-ribosylamino)pyrimidin-4(3H)-one. GTP + 4 H2O <=> Formate + 2,5-Diamino-6-(5-phospho-D-ribosylamino)pyrimidin-4(3H)-one + 2 Orthophosphate (R00425, EC 3.5.4.25). Catalysed by GTP cyclohydrolase II: ribA (CI807_02780), CI807_22305; 3,4-dihydroxy 2-butanone 4-phosphate synthase / GTP cyclohydrolase II: ribB (CI807_02805).
- 7,8-Dihydroneopterin 3'-triphosphate => 6-Pyruvoyltetrahydropterin. 7,8-Dihydroneopterin 3'-triphosphate <=> 6-Pyruvoyltetrahydropterin + Triphosphate (R04286, EC 4.2.3.12). Catalysed by 6-pyruvoyltetrahydropterin/6-carboxytetrahydropterin synthase: queD.
- 7,8-Dihydroneopterin 3'-triphosphate <=> 7,8-Dihydromonapterin 3'-triphosphate (R11082, EC 5.1.99.7). Catalysed by D-erythro-7,8-dihydroneopterin triphosphate epimerase: CI807_00740.
- 7,8-Dihydroneopterin => 7,8-Dihydroxanthopterin. 7,8-Dihydroneopterin + Oxygen <=> 7,8-Dihydroxanthopterin + Formate + Glycolaldehyde (R11037, EC 1.13.11.81). Catalysed by 7,8-dihydroneopterin aldolase/epimerase/oxygenase: folB.
- 7,8-Dihydroneopterin <=> 7,8-Dihydromonapterin (R11073, EC 5.1.99.8). Catalysed by 7,8-dihydroneopterin aldolase/epimerase/oxygenase: folB.
- 7,8-Dihydromonapterin => 5,6,7,8-Tetrahydromonapterin. 5,6,7,8-Tetrahydromonapterin + NADP+ <=> 7,8-Dihydromonapterin + NADPH + H+ (R11019, EC 1.5.1.50). Catalysed by dihydromonapterin reductase / dihydrofolate reductase: CI807_00730.
- Dihydrofolate <=> Folate. Dihydrofolate + NAD+ <=> Folate + NADH + H+ (R02235, EC 1.5.1.3). Catalysed by dihydrofolate reductase: CI807_04700.
- Folate => Tetrahydrofolate. Tetrahydrofolate + 2 NAD+ <=> Folate + 2 NADH + 2 H+ (R00937, EC 1.5.1.3). Catalysed by dihydrofolate reductase: CI807_04700.
- Tetrahydrofolate <=> THF-L-glutamate. ATP + Tetrahydrofolate + L-Glutamate <=> ADP + Orthophosphate + THF-L-glutamate (R00942, EC 6.3.2.17). Catalysed by dihydrofolate synthase / folylpolyglutamate synthase: CI807_27035.
- Folate => Tetrahydrofolate. Tetrahydrofolate + 2 NADP+ <=> Folate + 2 NADPH + 2 H+ (R00940, EC 1.5.1.3). Catalysed by dihydrofolate reductase: CI807_04700.
- Dihydrofolate <=> Folate. Dihydrofolate + NADP+ <=> Folate + NADPH + H+ (R02236, EC 1.5.1.3). Catalysed by dihydrofolate reductase: CI807_04700.
- Tetrahydrobiopterin => 4a-Hydroxytetrahydrobiopterin. L-Phenylalanine + Tetrahydrobiopterin + Oxygen <=> L-Tyrosine + 4a-Hydroxytetrahydrobiopterin (R07211, EC 1.14.16.1). Catalysed by phenylalanine-4-hydroxylase: CI807_28405.
- 4a-Hydroxytetrahydrobiopterin => Dihydrobiopterin. 4a-Hydroxytetrahydrobiopterin <=> Dihydrobiopterin + H2O (R04734, EC 4.2.1.96). Catalysed by 4a-hydroxytetrahydrobiopterin dehydratase: CI807_28410.
- 7,8-Dihydrobiopterin => Tetrahydrobiopterin. Tetrahydrobiopterin + NADP+ <=> 7,8-Dihydrobiopterin + NADPH + H+ (R11765, EC 1.5.1.3). Catalysed by dihydrofolate reductase: CI807_04700.
- Molybdoenzyme molybdenum cofactor => Guanylyl molybdenum cofactor. Molybdoenzyme molybdenum cofactor + GTP <=> Guanylyl molybdenum cofactor + Diphosphate (R11581, EC 2.7.7.77). Catalysed by molybdenum cofactor guanylyltransferase: CI807_15810.
- Molybdoenzyme molybdenum cofactor => Cytidylyl molybdenum cofactor. Molybdoenzyme molybdenum cofactor + CTP <=> Cytidylyl molybdenum cofactor + Diphosphate (R11582, EC 2.7.7.76). Catalysed by molybdenum cofactor cytidylyltransferase: CI807_29785.
- Chorismate => 4-Amino-4-deoxychorismate. Chorismate + L-Glutamine <=> 4-Amino-4-deoxychorismate + L-Glutamate (R01716, EC 2.6.1.85). Catalysed by para-aminobenzoate synthetase component I: pabB (CI807_29400).
- 4-Amino-4-deoxychorismate => 4-Aminobenzoate. 4-Amino-4-deoxychorismate <=> 4-Aminobenzoate + Pyruvate (R05553, EC 4.1.3.38). Catalysed by 4-amino-4-deoxychorismate lyase: CI807_29720.
- THF-polyglutamate <=> THF-polyglutamate. ATP + THF-polyglutamate(n) + L-Glutamate <=> ADP + Orthophosphate + THF-polyglutamate(n+1) (R04241, EC 6.3.2.17). Catalysed by dihydrofolate synthase / folylpolyglutamate synthase: CI807_27035.

This pathway is Folate biosynthesis - Pseudomonas sp. NS1(2017).
KEGG pathway psns00790
Class: Metabolism > Metabolism of cofactors and vitamins

[Modules complete in this genome]
- Tetrahydrofolate biosynthesis, GTP => THF (M00126)
- Molybdenum cofactor biosynthesis, GTP => molybdenum cofactor (M00880)
- PreQ1 biosynthesis, GTP => 7-Aminomethyl-7-deazaguanine (M00988)
